One subsystem of AGORA 1.03 Cryptobacterium curtum DSM 15641, a genome-scale metabolic model of Cryptobacterium curtum DSM 15641: 8 reactions and 10 genes.

1. Acetyl-CoA:carbon-dioxide ligase (ADP-forming)
   Acetyl-CoA + Carboxybiotin-carboxyl-carrier protein → Holocarboxylase (biotin covalent bound to Lys residue of apoC) + Malonyl-CoA  (cytosol)
   Genes: g.1643.peg.65 and unknown gene

2. acetate kinase, EC 2.7.2.1, 2.7.2.15
   acetate + ATP ⇌ Acetyl phosphate + ADP  (cytosol)
   Genes: g.1643.peg.830

3. phosphotransacetylase, EC 2.3.1.8
   Acetyl-CoA + phosphate ⇌ Acetyl phosphate + CoA  (cytosol)
   Genes: g.1643.peg.44

4. alcohol dehydrogenase (butanol), EC 1.1.1, 1.1.1.-
   butanol + NAD+ ⇌ Butanal + H+ + NADH  (cytosol)
   Genes: unknown gene and g.1643.peg.1324

5. Hydroxyacylglutathione Hydrolase, EC 3.1.2.6
   H2O + (R)-S-lactoylglutathionate(1-) → Reduced glutathione + H+ + (R)-lactate  (cytosol)
   Genes: g.1643.peg.233

6. Lactaldehyde Dehydrogenase, EC 1.2.1.22
   H2O + (S)-lactaldehyde + NAD+ → 2 H+ + (S)-lactate + NADH  (cytosol)
   Genes: g.1643.peg.867

7. Pyruvate-flavodoxin oxidoreductase (EC 1.2.7.-)
   Acetyl-CoA + CO2 + Reduced ferredoxin ⇌ CoA + Oxidized ferredoxin + H+ + pyruvate  (cytosol)
   Genes: g.1643.peg.1006 or g.1643.peg.1132 or g.1643.peg.1282

8. Pyrophosphate:acetate phosphotransferase
   acetate + Diphosphate → Acetyl phosphate + phosphate  (cytosol)
   Genes: g.1643.peg.176

Subsystem: Pyruvate metabolism